ROS Detoxification in Homo sapiens
Subsystem of starting_model (opencobra/cobratoolbox), a genome-scale metabolic model of Homo sapiens. It holds 6 reactions and 4 genes.

1. Catalase, EC 1.11.1.21, 1.11.1.6
   2 Hydrogen peroxide -> O2 + 2 H2O  (mitochondrion)
   Genes: CAT

2. Superoxide dismutase, EC 1.15.1.1
   2 H+ + 2 Superoxide anion -> O2 + Hydrogen peroxide  (cytosol)
   Genes: SOD1

3. Superoxide dismutase, extracellular, EC 1.15.1.1
   2 H+ + 2 Superoxide anion -> Hydrogen peroxide + O2  (extracellular space)
   Genes: SOD3

4. Superoxide dismutase, EC 1.15.1.1
   2 H+ + 2 Superoxide anion -> O2 + Hydrogen peroxide  (mitochondrion)
   Genes: SOD2

5. Superoxide dismutase, nuclear, EC 1.15.1.1
   2 H+ + 2 Superoxide anion -> Hydrogen peroxide + O2  (nucleus)
   Genes: SOD1

6. Superoxide dismutase, peroxisome, EC 1.15.1.1
   2 H+ + 2 Superoxide anion -> O2 + Hydrogen peroxide  (peroxisome)
   Genes: SOD1

Genes: CAT, SOD1, SOD3, SOD2